AGORA 1.03 Haemophilus haemolyticus M19501: Folate metabolism
Organism: Haemophilus haemolyticus M19501
29 reactions and 24 genes.

reaction | equation | compartment | EC | gene rule | PMID
4-amino-4-deoxychorismate synthase | chorismate + L-glutamine => 4-amino-4-deoxychorismate + L-glutamate(1-) | cytosol | 2.6.1.85 | 1028803.3.peg.326 or 1028803.3.peg.327 | -
4-aminobenzoate synthase | 4-amino-4-deoxychorismate => 4-Aminobenzoate + H+ + pyruvate | cytosol | 4.1.3.38 | 1028803.3.peg.326 or 1028803.3.peg.327 | -
dihydropteroate synthase | 2-Amino-4-hydroxy-6-hydroxymethyl-7,8-dihydropteridine + 4-Aminobenzoate => Dihydropteroate + H2O | cytosol | - | g.23309.CDS.1681 or g.23309.CDS.237 | -
dihydrofolate synthase | ATP + Dihydropteroate + L-glutamate(1-) => ADP + 7,8-Dihydrofolate + H+ + phosphate | cytosol | 6.3.2.12, 6.3.2.17 | 1028803.3.peg.13 | -
dihydrofolate reductase | 7,8-Dihydrofolate + NADP+ <=> Folate + NADPH | cytosol | - | g.23309.CDS.1522 | -
Dihydrofolate Reductase | 7,8-Dihydrofolate + H+ + NADPH <=> NADP+ + 5,6,7,8-Tetrahydrofolate | cytosol | 1.5.1.3 | 1028803.3.peg.1278 | -
Folylpolyglutamate Synthetase | ATP + 4 L-glutamate(1-) + 5,6,7,8-Tetrahydrofolate => pentaglutamyl folate (THF) + ADP + 3 H2O + H+ + phosphate | cytosol | - | 1028803.3.peg.13 | -
TetrahydrofolateL-glutamate gamma-ligase (ADP-forming) | ATP + L-glutamate(1-) + 5,6,7,8-Tetrahydrofolate => ADP + H+ + phosphate + Tetrahydrofolyl-[Glu](2) | cytosol | 6.3.2.17 | g.23309.CDS.418 and g.23309.CDS.418 | -
Glutamate formiminotransferase (EC 2.1.2.5) @ Glutamate formyltransferase | 5-Formiminotetrahydrofolate + L-glutamate(1-) <=> N-Formimidoyl-L-glutamate + H+ + 5,6,7,8-Tetrahydrofolate | cytosol | - | g.23309.CDS.39 or g.23309.CDS.1433 | -
Glycine Cleavage System | Glycine + NAD+ + 5,6,7,8-Tetrahydrofolate => CO2 + 5,10-Methylenetetrahydrofolate + NADH + Ammonium | cytosol | 1.4.4.2, 1.8.1.4, 2.1.2.10 | g.23309.CDS.1485 | -
methylenetetrahydrofolate reductase NADPH2 | 5-Methyltetrahydrofolate + NADP+ <=> 2 H+ + 5,10-Methylenetetrahydrofolate + NADPH | cytosol | - | g.23309.CDS.694 or g.23309.CDS.1699 | -
Methylenetetrahydrofolate Dehydrogenase (NADP) | 5,10-Methylenetetrahydrofolate + NADP+ <=> 5,10-Methenyltetrahydrofolate + NADPH | cytosol | 1.5.1.5 | g.23309.CDS.901 and g.23309.CDS.901 | -
aminomethyltransferase | 5-formyltetrahydrofolate(2-) + H+ <=> H2O + 5,10-Methenyltetrahydrofolate | cytosol | - | g.23309.CDS.1485 | -
Methenyltetrahydrofolate Cyclohydrolase | H2O + 5,10-Methenyltetrahydrofolate <=> 10-Formyltetrahydrofolate + H+ | cytosol | 1.5.1.15, 3.5.4.9 | g.23309.CDS.901 and g.23309.CDS.901 | -
Folylpolyglutamate Synthetase (10Fthf) | 10-Formyltetrahydrofolate + ATP + 4 L-glutamate(1-) => 10-formyltetrahydrofolate-[Glu](5) + ADP + 3 H2O + H+ + phosphate | cytosol | - | g.23309.CDS.418 and g.23309.CDS.418 | -
formyltetrahydrofolate deformylase | 10-Formyltetrahydrofolate + H2O => Formate + H+ + 5,6,7,8-Tetrahydrofolate | cytosol | 3.5.1.10 | g.23309.CDS.1497 | -
5-Methyltetrahydrofolate:NAD+ Oxidoreductase / Ec:1.5.1.20 | 5-Methyltetrahydrofolate + NAD+ <=> 2 H+ + 5,10-Methylenetetrahydrofolate + NADH | cytosol | - | g.23309.CDS.1699 or g.23309.CDS.694 | -
dihydropteroate synthase | 4-Aminobenzoate + 6-hydroxymethyl-dihydropterin pyrophosphate => Dihydropteroate + Diphosphate | cytosol | 2.5.1.15 | 1028803.3.peg.1427 or 1028803.3.peg.945 | -
dihydropteroate synthase | 2-Amino-4-hydroxy-6-hydroxymethyl-7,8-dihydropteridine diphosphate + 4-Aminobenzoate => Dihydropteroate + Diphosphate | cytosol | 2.5.1.15 | g.23309.CDS.237 or g.23309.CDS.1681 | -
dihydroneopterin aldolase | Dihydroneopterin => 2-Amino-4-hydroxy-6-hydroxymethyl-7,8-dihydropteridine + glycolaldehyde | cytosol | - | g.23309.CDS.1406 | -
2-amino-4-hydroxy-6-hydroxymethyldihydropteridine diphosphokinase | 2-Amino-4-hydroxy-6-hydroxymethyl-7,8-dihydropteridine + ATP => 2-Amino-4-hydroxy-6-hydroxymethyl-7,8-dihydropteridine diphosphate + AMP + H+ | cytosol | - | g.23309.CDS.750 | -
dihydroneopterin aldolase | Dihydroneopterin => 6-hydroxymethyl dihydropterin + glycolaldehyde | cytosol | - | 1028803.3.peg.1745 | -
6-hydroxymethyl-dihydropterin pyrophosphokinase | 6-hydroxymethyl dihydropterin + ATP => 6-hydroxymethyl-dihydropterin pyrophosphate + AMP + H+ | cytosol | 2.7.6.3 | 1028803.3.peg.215 | -
Dihydroneopterin triphosphate pyrophosphatase | 7,8-dihydroneopterin 3-triphosphate(4-) + H2O => Dihydroneopterin monophosphate + H+ + Diphosphate | cytosol | 3.6.1.67 | g.23309.CDS.614 | -
5-Formethyltetrahydrofolate Cyclo-Ligase | 5-formyltetrahydrofolate(2-) + ATP => ADP + 5,10-Methenyltetrahydrofolate + phosphate | cytosol | 6.3.3.2 | g.23309.CDS.1492 | -
GTP 7, 8-8, 9-Dihydrolase | GTP + H2O => Formamidopyrimidine nucleoside triphosphate | cytosol | 3.5.4.16 | g.23309.CDS.1428 | -
Formamidopyrimidine Nucleoside Triphosphate 7, 8-8, 9-Dihydrolase | Formamidopyrimidine nucleoside triphosphate + H2O => 2,5-Diaminopyrimidine nucleoside triphosphate + Formate + H+ | cytosol | 3.5.4.16 | g.23309.CDS.1428 | -
GTP 7, 8-8, 9-Dihydrolase | 2,5-Diaminopyrimidine nucleoside triphosphate => 2,5-Diamino-6-(5-triphosphoryl-3,4-trihydroxy-2-oxopentyl)- amino-4-oxopyrimidine | cytosol | 3.5.4.16 | g.23309.CDS.1428 | -
2-Amino-4-Hydroxy-6- (Erythro-1, 2, 3-Trihydroxypropyl) Dihydropteridine Triphosphate 7, 8-8, 9-Dihydrolase | 7,8-dihydroneopterin 3-triphosphate(4-) + H2O => 2,5-Diamino-6-(5-triphosphoryl-3,4-trihydroxy-2-oxopentyl)- amino-4-oxopyrimidine | cytosol | 3.5.4.16 | g.23309.CDS.1428 | -